AGORA2 Enterobacter nov ERR2221350: genome-scale metabolic model of Enterobacter nov ERR2221350 (version 2.01)
AGORA2 reconstructs the metabolism of human-associated microbes: drafts from KBase/ModelSEED refined with the DEMETER pipeline (Heinken et al. 2023, PMID 36658342).

The model has 1840 reactions, 1549 metabolites and 1082 genes. Metabolites by compartment: cytosol 1195, extracellular space 177, periplasm 177.

Subsystems (reactions, genes):
- Transport, periplasmatic: 392, 0
- Glycerophospholipid metabolism: 190, 30
- Exchange/demand reaction: 187, 104
- Fatty acid synthesis: 119, 20
- Nucleotide interconversion: 69, 51
- Cell wall biosynthesis: 47, 27
- Glycolysis/gluconeogenesis: 35, 58
- Arginine and proline metabolism: 33, 53
- Lipopolysaccharide biosynthesis: 30, 20
- Valine, leucine, and isoleucine metabolism: 29, 32
- Pentose phosphate pathway: 29, 50
- Methionine and cysteine metabolism: 27, 28
- Vitamin B12 metabolism: 27, 20
- Pyruvate metabolism: 26, 46
- Reactions with no subsystem: 25, 15
- Glycine, serine, alanine, and threonine metabolism: 23, 32
- Pyrimidine synthesis: 23, 21
- Ubiquinone and other terpenoid-quinone biosynthesis: 22, 17
- Citric acid cycle: 22, 39
- Phenylalanine metabolism: 22, 30
- Folate metabolism: 21, 18
- Starch and sucrose metabolism: 21, 24
- Pentose and glucuronate interconversions: 19, 21
- NAD metabolism: 19, 18
- Peptide metabolism: 18, 8
- Histidine metabolism: 16, 17
- Fructose and mannose metabolism: 16, 19
- Aminosugar metabolism: 15, 17
- Terpenoid backbone biosynthesis: 15, 9
- Pyrimidine catabolism: 14, 10
- Tyrosine metabolism: 13, 27
- Vitamin B6 metabolism: 13, 15
- Purine catabolism: 13, 15
- Purine synthesis: 13, 12
- Vitamin B2 metabolism: 13, 12
- Glyoxylate and dicarboxylate metabolism: 12, 19
- CoA synthesis: 11, 11
- Alanine and aspartate metabolism: 11, 23
- Butanoate metabolism: 10, 14
- Tryptophan metabolism: 10, 12
- Galactose metabolism: 10, 18
- Inositol phosphate metabolism: 9, 10
- Glutamate metabolism: 9, 14
- Thiamine metabolism: 9, 13
- Heme synthesis: 9, 8
- Lysine metabolism: 9, 9
- Glutathione metabolism: 8, 15
- Fatty acid oxidation: 8, 11
- Propanoate metabolism: 7, 15
- Urea cycle: 7, 8
- Biotin metabolism: 7, 13
- Sulfur metabolism: 7, 11
- Ascorbate and aldarate metabolism: 6, 4
- Benzoate degradation: 6, 11
- Others: 6, 10
- Unassigned: 6, 13
- Beta-alanine metabolism: 4, 4
- Nucleotide salvage pathway: 4, 4
- Cholesterol metabolism: 4, 3
- Naphthalene degradation: 4, 2
- Tetrahydrobiopterin metabolism: 3, 2
- Plant polysaccharide degradation: 3, 2
- Nitrogen metabolism: 3, 4
- ROS detoxification: 3, 7
- Polycyclic aromatic hydrocarbon degradation: 2, 1
- Biosynthesis of siderophore group nonribosomal peptides: 2, 3
- Nucleotide sugar metabolism: 2, 3
- tRNA Charging: 2, 2
- Drug metabolism: 2, 0
- Carbon fixation pathways in prokaryotes: 1, 2
- Aminobenzoate degradation: 1, 1
- Phosphonate and phosphinate metabolism: 1, 1
- Miscellaneous: 1, 3
- Squalene and cholesterol synthesis: 1, 1
- Aminophosphonate metabolism: 1, 1
- Oxidative phosphorylation: 1, 2
- Lipoate metabolism: 1, 3
- Selenoamino acid metabolism: 1, 1